# Cardiolipin Biosynthesis CL(16:0/18:0/22:5(7Z,10Z,13Z,16Z,19Z)/18:2(9Z,12Z)) (SMP0206056)

Organism: Homo sapiens
Category: Metabolite Pathway / Metabolic

## Summary
Cardiolipin (CL) is an important component of the inner mitochondrial membrane where it constitutes about 20% of the total lipid composition. It is essential for the optimal function of numerous enzymes that are involved in mitochondrial energy metabolism (Wikipedia). Cardiolipin biosynthesis occurs mainly in the mitochondria, but there also exists an alternative synthesis route for CDP-diacylglycerol that takes place in the endoplasmic reticulum. This second route may supplement this pathway. All membrane-localized enzymes are coloured dark green in the image. First, dihydroxyacetone phosphate (or glycerone phosphate) from glycolysis is used by the cytosolic enzyme glycerol-3-phosphate dehydrogenase [NAD(+)] to synthesize sn-glycerol 3-phosphate. Second, the mitochondrial outer membrane enzyme glycerol-3-phosphate acyltransferase esterifies an acyl-group to the sn-1 position of sn-glycerol 3-phosphate to form 1-acyl-sn-glycerol 3-phosphate (lysophosphatidic acid or LPA). Third, the enzyme 1-acyl-sn-glycerol-3-phosphate acyltransferase converts LPA into phosphatidic acid (PA or 1,2-diacyl-sn-glycerol 3-phosphate) by esterifying an acyl-group to the sn-2 position of the glycerol backbone. PA is then transferred to the inner mitochondrial membrane to continue cardiolipin synthesis. Fourth, magnesium-dependent phosphatidate cytidylyltransferase catalyzes the conversion of PA into CDP-diacylglycerol. Fifth, CDP-diacylglycerol--glycerol-3-phosphate 3-phosphatidyltransferase synthesizes phosphatidylglycerophosphate (PGP). Sixth, phosphatidylglycerophosphatase and protein-tyrosine phosphatase dephosphorylates PGP to form phosphatidylglycerol (PG). Last, cardiolipin synthase catalyzes the synthesis of cardiolipin by transferring a phosphatidyl group from a second CDP-diacylglycerol to PG. It requires a divalent metal cation cofactor.

## Proteins
Glycerol-3-phosphate dehydrogenase [NAD(+)], cytoplasmic (GPD1, P21695); 1-Acyl-sn-glycerol-3-phosphate acyltransferase epsilon (AGPAT5, Q9NUQ2); Phosphatidate cytidylyltransferase 2 (CDS2, O95674); CDP-diacylglycerol--glycerol-3-phosphate 3-phosphatidyltransferase, mitochondrial (PGS1, Q32NB8); Phosphatidylglycerophosphatase and protein-tyrosine phosphatase 1 (PTPMT1, Q8WUK0); Cardiolipin synthase (CRLS1, Q9UJA2); Glycerol-3-phosphate acyltransferase

## Genes in the diagram
GPAM

## Metabolites
CDP-DG(16:0/18:0); CDP-DG(22:5(7Z,10Z,13Z,16Z,19Z)/18:2(9Z,12Z)); Coenzyme A; Cytidine monophosphate; Cytidine triphosphate; Dihydroxyacetone phosphate; Glycerol 3-phosphate; Hydrogen Ion; LysoPA(16:0/0:0); NAD; NADH; PA(16:0/18:0); PG(16:0/16:0); PGP(16:0/18:0); Phosphate; Pyrophosphate; Stearoyl-CoA; Water

## Reactions among these elements
1. Dihydroxyacetone phosphate + NADH => Glycerol 3-phosphate + NAD; catalyst: Glycerol-3-phosphate dehydrogenase [NAD(+)], cytoplasmic (GPD1)
2. LysoPA(16:0/0:0) + Stearoyl-CoA => PA(16:0/18:0) + Coenzyme A; catalyst: 1-Acyl-sn-glycerol-3-phosphate acyltransferase epsilon (AGPAT5)
3. Cytidine triphosphate + PA(16:0/18:0) => Pyrophosphate + CDP-DG(16:0/18:0); catalyst: Phosphatidate cytidylyltransferase 2 (CDS2)
4. CDP-DG(16:0/18:0) + Glycerol 3-phosphate => PGP(16:0/18:0) + Cytidine monophosphate; catalyst: CDP-diacylglycerol--glycerol-3-phosphate 3-phosphatidyltransferase, mitochondrial (PGS1)

## References
PMID 16678169, PMID 21173190, PMID 22409430, PMID 18238778, PMID 16460752, PMID 24549054, PMID 7772607, PMID 14702039, PMID 17974005